Holdemania_filiformis_VPI_J1_31B_1_DSM_12042 (opencobra/cobratoolbox): Exchange/demand reaction
Organism: Holdemania filiformis
121 reactions and 113 genes.

- H2O + ATP → H+ + phosphate + ADP in the cytosol. DM atp(c), no gene assigned.
- → DNA replication in the cytosol. DNA replication, encoded by (545696.5.peg.1247 and 545696.5.peg.1248) or (545696.5.peg.1325 and 545696.5.peg.622) or 545696.5.peg.1439 or 545696.5.peg.1483 or 545696.5.peg.1926 or (545696.5.peg.222 and 545696.5.peg.227) or 545696.5.peg.2339 or (545696.5.peg.2495 and 545696.5.peg.3530) or 545696.5.peg.2532 or 545696.5.peg.2634 or (545696.5.peg.2762 and 545696.5.peg.2763) or 545696.5.peg.2889 or 545696.5.peg.2895 or 545696.5.peg.2934 or 545696.5.peg.3050 or (545696.5.peg.3310 and 545696.5.peg.3311) or (545696.5.peg.629 and 545696.5.peg.630) or (545696.5.peg.756 and 545696.5.peg.757 and 545696.5.peg.760 and 545696.5.peg.761).
- → Protein biosynthesis in the cytosol. Protein biosynthesis, encoded by 545696.5.peg.1008 and 545696.5.peg.102 and 545696.5.peg.103 and 545696.5.peg.104 and 545696.5.peg.1130 and 545696.5.peg.1131 and 545696.5.peg.1148 and 545696.5.peg.1149 and 545696.5.peg.1150 and 545696.5.peg.1151 and 545696.5.peg.1152 and 545696.5.peg.1153 and 545696.5.peg.1154 and 545696.5.peg.1155 and 545696.5.peg.1156 and 545696.5.peg.1157 and 545696.5.peg.1158 and 545696.5.peg.1159 and 545696.5.peg.1160 and 545696.5.peg.1161 and 545696.5.peg.1162 and 545696.5.peg.1163 and 545696.5.peg.1164 and 545696.5.peg.1165 and 545696.5.peg.1166 and 545696.5.peg.1167 and 545696.5.peg.1172 and 545696.5.peg.1173 and 545696.5.peg.1174 and 545696.5.peg.1176 and 545696.5.peg.120 and 545696.5.peg.124 and 545696.5.peg.1276 and 545696.5.peg.1336 and 545696.5.peg.1472 and 545696.5.peg.1507 and 545696.5.peg.1508 and 545696.5.peg.1603 and 545696.5.peg.1613 and 545696.5.peg.1657 and 545696.5.peg.1714 and 545696.5.peg.1715 and 545696.5.peg.1867 and 545696.5.peg.1868 and 545696.5.peg.192 and 545696.5.peg.221 and 545696.5.peg.223 and 545696.5.peg.226 and 545696.5.peg.2320 and 545696.5.peg.2321 and 545696.5.peg.2362 and 545696.5.peg.2498 and 545696.5.peg.2553 and 545696.5.peg.2685 and 545696.5.peg.2687 and 545696.5.peg.2748 and 545696.5.peg.2794 and 545696.5.peg.2826 and 545696.5.peg.2847 and 545696.5.peg.2854 and 545696.5.peg.2944 and 545696.5.peg.2948 and 545696.5.peg.2953 and 545696.5.peg.3000 and 545696.5.peg.3054 and 545696.5.peg.3058 and 545696.5.peg.3079 and 545696.5.peg.3102 and 545696.5.peg.3199 and 545696.5.peg.3200 and 545696.5.peg.3201 and 545696.5.peg.627 and 545696.5.peg.682 and 545696.5.peg.767 and 545696.5.peg.935.
- → RNA transcription in the cytosol. RNA transcription, encoded by 545696.5.peg.100 and 545696.5.peg.1175 and 545696.5.peg.1487 and 545696.5.peg.2720 and 545696.5.peg.2833 and 545696.5.peg.2935 and 545696.5.peg.3057 and 545696.5.peg.768 and 545696.5.peg.92 and 545696.5.peg.99.
Boundary reactions, cytosol, leaves the system: 2-(Hydroxymethyl)phenol; Hydroquinone.
Boundary reactions, extracellular space, both ways: 3-Dehydrochenodeoxycholate; 3-Dehydrocholate; 7-Dehydrochenodeoxycholate; 3alpha,12alpha-Dihydroxy-7-oxo-5beta-cholanate; chenodeoxycholate; acetate; acetaldehyde; N-acetyl-D-glucosamine; L-alanine; L-alanyl-L-aspartate; L-alanyl-L-glutamine; L-alanyl-L-glutamate; L-alanylglycine; L-alanyl-L-histidine; L-alanyl-L-leucine; L-alanyl-L-threonine; L-arabinose; Arbutin; L-argininium(1+); Arsenobetaine; L-asparagine; L-aspartate(1-); calcium(2+); Cadmium; cellobiose; L-cysteinylglycine; Choline; Cholate; Choline sulfate; Chloride; carbon dioxide; Co2+; L-Carnitine; chromate; Cu2+; L-cysteine; Dextrin; ethanol; Fe2+; Fe3+; Ferrichrome; Formate; D-Fructose; D-Galactose; galactitol; D-glucose; L-glutamine; L-glutamate(1-); Glycine; Glycyl-L-asparagine; Glycyl-L-aspartate; glycine betaine; Glycerol 3-phosphate; Gly-Cys; Glycyl-L-glutamine; Glycyl-L-glutamate; Glycylleucine; Glycyl-L-methionine; Glycylphenylalanine; Glycylproline; Glycyl-L-tyrosine; proton; Water; Hg2+; L-histidine; Hypoxanthine; Isochenodeoxycholate; L-isoleucine; Isocholate; potassium; (R)-lactate; (S)-lactate; L-leucine; L-lysinium(1+); Maltose; Maltohexaose; maltotriose; D-Mannose; D-Methionine; L-methionine; L-methionyl-L-alanine; L-methionine-R-sulfoxide; L-Methionine Sulfoxide; magnesium; Mn2+; Sodium; Nicotinate; Ammonium; NMN; O2; Ornithine; Lead; L-phenylalanine; hydrogenphosphate; (R)-Pantothenate; Diphosphate; L-proline; Putrescine; Pyridoxal; Riboflavin; Salicin; L-serine; sulfate; Spermidine; Succinate; Sucrose; L-threonine; Thymidine; L-tryptophan; L-tyrosine; uracil; Urea; L-valine; Zinc.
Boundary reactions, cytosol, both ways: Produced biomass.